210007.7 (emmamglass/PATHGENN): Reactions with no subsystem
Organism: Streptococcus mutans UA159
132 reactions and 141 genes.
The model names genes by KEGG entries, such as mii:BTJ40_11310. These are probably homologs, not this organism's own genes.

1. NADH:(quinone-acceptor) oxidoreductase (rxn06429_c), EC 1.6.5.2
   Vitamin K + NADH + H+ ⇌ Reduced Vitamin K + NAD  (cytosol)
   Genes: mii:BTJ40_11310 or smu:SMU_1420 or smua:SMUFR_0690

2. 4-(phosphonooxy)threonine:NAD oxidoreductase (rxn11663_c), EC 1.1.1.262
   NAD + 4-(Phosphonooxy)-threonine → NADH + CO2 + 3-Amino-2-oxopropyl phosphate  (cytosol)
   Genes: rhj:HZY79_12550

3. Reduced-Riboflavin:Nad+ Oxidoreductase (rxn08521_c), EC 1.5.1.30, 1.5.1.41
   Riboflavin + NADH + 2 H+ ⇌ Reduced riboflavin + NAD  (cytosol)
   Genes: lje:BUE77_07795

4. Fadh2:Nad+ Oxidoreductase (rxn08458_c), EC 1.5.1.37
   FAD + NADH + H+ ⇌ FADH2 + NAD  (cytosol)
   Genes: lje:BUE77_07795

5. acyl-ACP:sn-glycerol-3-phosphate 1-O-acyltransferase (rxn14401_c), EC 2.3.1.15
   Acyl-[acyl-carrier protein] + Glycerol-3-phosphate ⇌ ACP + 1-Acyl-sn-glycerol 3-phosphate  (cytosol)
   Genes: smu:SMU_26 or smu:SMU_1211

6. acyl-ACP:1-acyl-sn-glycerol-3-phosphate 2-O-acyltransferase (rxn14402_c), EC 2.3.1.51
   1-Acyl-sn-glycerol 3-phosphate + Acyl-[acyl-carrier protein] ⇌ 1,2-diacyl-sn-glycerol 3-phosphate + ACP  (cytosol)
   Genes: smu:SMU_624

7. glycoprotein-phosphatidylinositol phosphatidohydrolase (rxn07123_c), EC 3.1.4.50
   H2O ⇌ 1,2-diacyl-sn-glycerol 3-phosphate  (cytosol)

8. Phosphatidic acid synthase (Ecoli) (rxn10109_c)
   0.14 Hexadecenoyl-ACP + Glycerol-3-phosphate + 0.04 Myristoyl-ACP + Octadecenoyl-ACP + 0.72 Palmitoyl-ACP + 0.1 Tetradecenoyl-ACP ⇌ 1,2-diacyl-sn-glycerol 3-phosphate + 2 ACP  (cytosol)

9. fatty-acyl-ACP synthase (n-C14:1ACP), mitochondrial (rxn09434_c)
   3 NADPH + O2 + 2 H+ + Dodecanoyl-ACP + Malonyl-acyl-carrierprotein- ⇌ Tetradecenoyl-ACP + 3 H2O + 3 NADP + CO2 + ACP  (cytosol)

10. rxn11310 (rxn11310_c)
   15 NADPH + 15 H+ + 8 Malonyl-acyl-carrierprotein- + Acyl-[acyl-carrier protein] ⇌ Octadecenoyl-ACP + 8 H2O + 15 NADP + 8 CO2 + 8 ACP  (cytosol)

11. glycerol-3-phosphate acyltransferase (C14:0) (rxn08547_c), EC 2.3.1.15
   Glycerol-3-phosphate + Myristoyl-ACP ⇌ 1-tetradecanoyl-sn-glycerol 3-phosphate + ACP  (cytosol)

12. Butyryl [Acyl Carrier Protein] Malonyl [Acyl Carrier Protein] C Acyltransferase Decarboxylating (rxn31460_c)
   18 H+ + 15 Butyryl-ACP + 4 Malonyl-acyl-carrierprotein- ⇌ 4 CO2 + 4 3-Oxohexanoyl-[acp] + 15 ACP  (cytosol)

13. fatty-acyl-ACP synthase (n-C18:0ACP), mitochondrial (rxn09428_c)
   Palmitoyl-ACP + 2 NADPH + 2 H+ + Malonyl-acyl-carrierprotein- ⇌ Octadecanoyl-ACP + H2O + 2 NADP + CO2 + ACP  (cytosol)

14. 1-octadecanoyl-sn-glycerol 3-phosphate O-acyltransferase (n-C18:0) (rxn08088_c), EC 2.3.1.51
   1-octadecanoyl-sn-glycerol 3-phosphate + 2 H+ + Octadecanoyl-ACP ⇌ 1,2-dioctadecanoyl-sn-glycerol 3-phosphate + ACP  (cytosol)

15. fatty-acyl-ACP synthase (n-C16:1ACP), mitochondrial (rxn09430_c)
   3 NADPH + O2 + 2 H+ + Myristoyl-ACP + Malonyl-acyl-carrierprotein- ⇌ 3 H2O + 3 NADP + CO2 + ACP + Hexadecenoyl-ACP  (cytosol)

16. 1-tetradecanoyl-sn-glycerol 3-phosphate O-acyltransferase (n-C14:0) (rxn08084_c), EC 2.3.1.51
   1-tetradecanoyl-sn-glycerol 3-phosphate + H+ + Myristoyl-ACP ⇌ 1,2-ditetradecanoyl-sn-glycerol 3-phosphate + ACP  (cytosol)

17. CDP-Diacylglycerol pyrophostatase (n-C14:0) (rxn08200_c), EC 3.6.1.26
   CDP-1,2-ditetradecanoylglycerol + H2O ⇌ 1,2-ditetradecanoyl-sn-glycerol 3-phosphate + CMP + H+  (cytosol)

18. diacylglycerol kinase (n-C14:0) (rxn08295_c), EC 2.7.1.107
   1,2-Diacyl-sn-glycerol ditetradecanoyl + ATP ⇌ ADP + 1,2-ditetradecanoyl-sn-glycerol 3-phosphate  (cytosol)

19. cardiolipin hydrolase (periplasm, n-C18:0) (rxn08224_c)
   cardiolipin tetraoctadecanoyl + H2O ⇌ 1,2-dioctadecanoyl-sn-glycerol 3-phosphate + Phosphatidylglycerol dioctadecanoyl  (cytosol)

20. Lipid composition (lipid_rxn)
   0.005 Phosphatidylglycerophosphate ditetradecanoyl + 0.005 Phosphatidylglycerophosphate dihexadecanoyl + 0.005 Phosphatidylglycerol dioctadecanoyl + 0.005 Diglucosyl-1,2 dimyristoylglycerol + 0.005 Monoglucosyl-1,2 dimyristoylglycerol + 0.005 Diglucosyl-1,2 dipalmitoylglycerol + 0.005 Monoglucosyl-1,2 dipalmitoylglycerol → Lipid  (cytosol)

21. Biomass Reaction (biomass_GmPos)
   0.4 Protein biosynthesis + 0.15 RNA transcription + 0.05 DNA replication + 0.05 Lipid + 0.2 Cell Wall polymer + 0.2 Cofactor Pool + 20 H2O + 20 ATP → Biomass + 20 ADP + 20 Phosphate  (cytosol)

22. cardiolipin synthase (periplasmic, n-C18:0) (rxn08231_c)
   2 Phosphatidylglycerol dioctadecanoyl ⇌ Glycerol + cardiolipin tetraoctadecanoyl  (cytosol)

23. N-Acetylmuramoyl-Ala amidohydrolase (rxn02875_c), EC 3.5.1.28
   N-Acetylmuramoyl-Ala + H2O ⇌ N-Acetyl-D-muramoate + L-Alanine  (cytosol)
   Genes: scg:SCI_1345 or sub:SUB0705 or aoe:Clos_2439 or srq:SR187_6300 or smu:SMU_704c or stc:str2006 or sang:SAIN_1206

24. Protein biosynthesis (protein_rxn)
   0.5 L-Alanine + 0.25 L-Arginine + 0.5 L-Asparagine + 0.5 L-Aspartate + 0.05 L-Cysteine + 0.25 L-Glutamine + 0.5 L-Glutamate + 0.5 Glycine + 0.05 L-Histidine + 0.5 L-Isoleucine + 0.5 L-Leucine + 0.5 L-Lysine + 0.25 L-Methionine + 0.5 L-Phenylalanine + 0.25 L-Proline + 0.5 L-Serine + 0.5 L-Threonine + 0.05 L-Tryptophan + 0.25 L-Tyrosine + 0.5 L-Valine + H2O + 20 ATP → Protein biosynthesis + 20 ADP + 20 Phosphate  (cytosol)

25. Protein synthesis (B. subtilis) (rxn05296_c)
   0.4928 L-Glutamate + 0.7723 Glycine + 0.5051 L-Alanine + 0.6114 L-Lysine + 0.2801 L-Aspartate + 0.3653 L-Arginine + 0.4928 L-Glutamine + 0.4091 L-Serine + 0.2145 L-Methionine + 0.1028 L-Tryptophan + 0.3329 L-Phenylalanine + 0.2097 L-Tyrosine + 0.1073 L-Cysteine + 0.6555 L-Leucine + 0.1546 L-Histidine + 0.3041 L-Proline + 0.2801 L-Asparagine + 0.5807 L-Valine + 0.3526 L-Threonine + 0.5107 L-Isoleucine ⇌ Protein  (cytosol)

26. rxn05787 (rxn05787_c)
   Protein ⇌ L-Glutamyl-tRNA-Glu  (cytosol)

27. L Glutamate Trna Glu Ligase Amp Forming (rxn31475_c)
   33 ATP + 26 L-Glutamate + 12 tRNA-Glu ⇌ 22 PPi + 43 AMP + 39 H+ + 6 L-Glutamyl-tRNA-Glu  (cytosol)

28. Glutamyl-tRNA synthetase, mitochondrial (rxn13032_c)
   ATP + L-Glutamate ⇌ PPi + AMP + L-Glutamyl-tRNA-Glu  (cytosol)

29. 3'(2'),5'-BISPHOSPHATE-NUCLEOTIDASE-RXN (rxn32810_c), EC 3.1.3.7
   Adenosine 3-5-bisphosphate + H2O → Phosphate + AMP  (cytosol)
   Genes: dej:AWY79_03600 or kst:KSMBR1_2007 or ssg:Selsp_1150 or dat:HRM2_10850 or roc:HF520_08895 or smu:SMU_1297

30. Pled (rxn26310_c), EC 2.7.7.65
   2 GTP ⇌ cdiGMP + 2 PPi + 2 H+  (cytosol)
   Genes: mbu:Mbur_2108 or pdc:CDIF630_00650 or mfz:AOB57_012800 or wsu:WS0344 or pbj:VN24_15505 or apai:APAC_0499 or asoc:CB4_03438 or tjr:TherJR_1765 or msz:MSSIH_1362 or caby:Cabys_1654

31. Citrate Oxaloacetate-Lyase (Forming Acetate From The Pro-S Carboxymethyl Group Of Citrate) (rxn00265_c), EC 4.1.3.6
   Citrate ⇌ Acetate + Oxaloacetate  (cytosol)
   Genes: smu:SMU_1021 or smu:SMU_1019 or smu:SMU_1020

32. Acetate:citrate-(pro-3S)-lyase(thiol-form) ligase (AMP-forming) (rxn06694_c), EC 6.2.1.22
   Citrate (pro-3S)-lyase (thiol form) + ATP + Acetate ⇌ Citrate (pro-3S)-lyase (acetyl form) + PPi + AMP + H+  (cytosol)
   Genes: smu:SMU_1010

33. O3-Acetyl-L-serine acetate-lyase (adding hydrogen sulfide) (rxn33241_c), EC 2.5.1.47, 2.5.1.49
   H2S2O3 + O-Acetyl-L-serine + trdrd ⇌ Acetate + H+ + Sulfite + L-Cysteine + trdox  (cytosol)
   Genes: smu:SMU_496 or smua:SMUFR_1027

34. Hydrogen Sulfide Nadp Oxidoreductase (rxn31408_c)
   H2S + 3 H2O + NADP ⇌ Sulfite + NADPH + 5 H+  (cytosol)
   Genes: kko:Kkor_0726

35. O-Succinylhomoserine (Thiol)-Lyase (rxn32907_c), EC 2.5.1.48
   L-Cysteine + O-Succinyl-L-homoserine → Cystathionine + Succinate + H+  (cytosol)
   Genes: smu:SMU_1675

36. O4 Succinyl L Homoserine Hydrogen Sulfide S 3 Amino 3 Carboxypropyl Transferase; O Succinyl L Homoserine Succinate Lyase Adding Hydrogen Sulfide (rxn39103_c)
   Thioether + O-Succinyl-L-homoserine ⇌ Succinate + Homocysteine  (cytosol)
   Genes: smu:SMU_1675

37. protoporphyrinogen oxidase (anaerobic) (rxn09180_c), EC 1.3.3.4
   3 Fumarate + ProtoporphyrinogenIX ⇌ 3 Succinate + Protoporphyrin  (cytosol)

38. Ferrochelatase, mitochondrial (rxn12990_c)
   Protoporphyrin ⇌ Heme  (cytosol)

39. biotin synthase (ala-L producing) (rxn10089_c)
   L-Cysteine + Dethiobiotin → L-Alanine + 2 H+ + BIOT  (cytosol)

40. Cofactor Pool (cofactor_rxn)
   0.005 Na+ + 0.005 Ca2+ + 0.005 BIOT + 0.005 PAN + 0.005 Pyridoxol + 0.005 Folate + 0.005 Nicotinamide + 0.005 ABEE + 0.005 Riboflavin + 0.005 Thiamin + 0.005 Co2+ + 0.005 Mn2+ + 0.005 Mg + 0.005 Fe2+ + 0.005 K+ + 0.005 Cl- + 0.005 Acetyl-CoA + 0.0005 CoA + 0.0005 FAD + 0.005 NAD + 0.005 NADH + 0.005 NADP + 0.005 NADPH + 0.005 ATP + 0.005 ADP + 0.5 Phosphate + 0.005 PPi + 0.005 GTP + 0.005 GDP → Cofactor Pool  (cytosol)

41. rxn03282 (rxn03282_c), EC 1.1.1.1
   5beta-Cholestane-3alpha,7alpha,26-triol + NAD ⇌ 3alpha,7alpha-Dihydroxy-5beta-cholestan-26-al + NADH + H+  (cytosol)
   Genes: gym:GYMC10_3212 or smu:SMU_1867c or aff:H3L97_04685

42. (Deoxyribonucleotide)n:5'-phospho-(deoxyribonucleotide)m ligase (AMP-forming, NMN-forming) (rxn15043_c), EC 6.5.1.2
   DNA 5'-phosphate + NAD ⇌ Nicotinamide ribonucleotide + DNA + AMP  (cytosol)
   Genes: rum:CK1_05510 or smu:SMU_1543

43. (Deoxyribonucleotide)n:5'-phospho-(deoxyribonucleotide)m ligase (AMP-forming) (rxn15042_c), EC 6.5.1.1
   DNA 5'-phosphate + ATP ⇌ PPi + AMP + DNA  (cytosol)
   Genes: mgos:DIU38_006105 or phh:AFB00_26510

44. Cellulose Synthase (Udp-Forming) (rxn31840_c), EC 2.4.1.12
   UDP-glucose ⇌ Cellulose + UDP  (cytosol)
   Genes: ade:Adeh_2031 or bgy:BGLY_4536

45. R06200 (rxn15597_c), EC 3.2.1.4, 3.2.1.91
   H2O + 2 Cellulose ⇌ CELB  (cytosol)
   Genes: kcr:Kcr_1605

46. ATP:adenylylsulfate 3'-phosphotransferase (rxn03372_c), EC 2.7.1.25
   ATP + Adenylylselenate ⇌ 3'-Phosphoadenylylselenate + ADP + H+  (cytosol)
   Genes: fer:FNB15_04195 or bvl:BF3285c1_0489 or gur:Gura_3828 or gdj:Gdia_3126

47. Aconitate Hydratase, Glyoxysome (rxn35518_c), EC 4.2.1.3
   Citrate ⇌ Isocitrate  (cytosol)
   Genes: smu:SMU_670

48. Acetaldehyde oxime hydro-lyase (rxn02030_c), EC 4.99.1.5
   Aldoxime ⇌ R-CN + H2O  (cytosol)
   Genes: noh:G5V57_16060

49. sucrose:1,6-alpha-D-glucan 6-alpha-D-glucosyltransferase (rxn15569_c), EC 2.4.1.125, 2.4.1.5
   Sucrose ⇌ Dextran + D-Fructose  (cytosol)
   Genes: smu:SMU_910 or smu:SMU_1004 or srat:FY406_08205 or oen:DSM07_08390 or smu:SMU_1005

50. Fructokinase (rxn33497_c), EC 2.7.1.1, 2.7.1.4
   ATP + D-Fructose ⇌ ADP + H+ + D-fructose-6-phosphate  (cytosol)
   Genes: smu:SMU_1840

51. glutathione-disulfide reductase (rxn34789_c), EC 1.8.1.7
   NADH + H+ + Oxidized glutathione ⇌ NAD + 2 GSH  (cytosol)
   Genes: smua:SMUFR_0117 or smu:SMU_838

52. 2-(S-Glutathionyl)acetyl chloride:glutathione R-transferase (rxn04897_c), EC 2.5.1.18
   GSH + 2-(S-Glutathionyl)acetyl chloride ⇌ 2-(S-Glutathionyl)acetyl glutathione  (cytosol)

53. 6-Phospho-Beta-D-Glucosyl-(1->4)-D-Glucose 6-Phosphoglucohydrolase (rxn15078_c), EC 3.2.1.86
   cellobiose 6-phoshate + H2O ⇌ beta-D-Glucose + beta-D-Glucose 6-phosphate  (cytosol)
   Genes: sof:NCTC11214_02786 or smu:SMU_1102 or smu:SMU_1601 or smu:SMU_985

54. [enzyme]-S-sulfanylcysteine:tRNA-uridine sulfurtransferase(ATP-hydrolysing) (rxn14132_c), EC 2.8.1.4
   tRNA uridine + C15812 + ATP ⇌ C15811 + tRNA containing s2U + PPi + AMP  (cytosol)
   Genes: smu:SMU_2143c

55. tRNA uridine 5-carboxymethylaminomethyl modification (rxn14208_c)
   Glycine + 5-Formyltetrahydrofolate + tRNA containing s2U + AH2 ⇌ tRNA containing cnm5s2U + H2O + Tetrahydrofolate + A  (cytosol)
   Genes: cpip:CJF12_00870 or dpb:BABL1_gene_342 or mcou:NCTC10179_00542 or hmr:Hipma_0089 or aph:APH_1288 or has:Halsa_2387 or smut:SMUGS5_09635 or mgz:GCW_03610 or tav:G4V39_07830 or smu:SMU_1235

56. Cyclohexa 1 5 Diene 1 Carbonyl Coa Acceptor Oxidoreductase Aromatizing Atp Forming (rxn31432_c)
   Benzoyl-CoA + 2 H2O + 2 ATP + AH2 ⇌ Cyclohexa-1,5-dienecarbonyl-CoA + 2 Phosphate + A  (cytosol)
   Genes: gac:GACE_0797

57. 15-cis-phytoene:acceptor oxidoreductase (neurosporene-forming) (rxn16537_c), EC 1.3.99.28
   15-cis-Phytoene + 3 A ⇌ Neurosporene + 3 AH2  (cytosol)
   Genes: muh:HYN43_000210

58. Zeta Carotene Hydrogen Donor Oxygen Oxidoreductase (rxn31452_c)
   H2 + Neurosporene → zeta-Carotene  (cytosol)
   Genes: muh:HYN43_000210

59. (S)-2-Acetolactate pyruvate-lyase (carboxylating) (rxn34626_c), EC 2.2.1.6
   2-Hydroxyethyl-ThPP + Pyruvate ⇌ (2S)-2-hydroxy-2-methyl-3-oxobutanoate + TPP  (cytosol)
   Genes: smu:SMU_231 or smua:SMUFR_1260 or smc:SmuNN2025_1724

60. (S)-2-Aceto-2-hydroxybutanoate pyruvate-lyase (carboxylating) (rxn31792_c), EC 2.2.1.6
   2-Oxobutyrate + 2-Hydroxyethyl-ThPP ⇌ 2-Aceto-2-hydroxybutanoate + TPP  (cytosol)
   Genes: smu:SMU_231 or smua:SMUFR_1260 or smc:SmuNN2025_1724

61. 2-Acetolactate pyruvate-lyase (carboxylating) (rxn33391_c), EC 2.2.1.6
   Pyruvate + 2-Hydroxyethyl-ThPP ⇌ TPP + ALCTT  (cytosol)
   Genes: smu:SMU_231 or smua:SMUFR_1260 or smc:SmuNN2025_1724

62. Dihydrolipoamide Dehydrogenase (rxn38078_c), EC 1.8.1.4
   NAD + Dihydrolipoamide ⇌ Lipoamide + NADH + H+  (cytosol)
   Genes: smu:SMU_130 or smu:SMU_1424

63. 3-Methyl-2-Oxobutanoate:Lipoamide Oxidoreductase(Decarboxylating And Acceptor-2-Methylpropanoylating) (rxn30541_c), EC 1.2.4.4
   H+ + 3-Methyl-2-oxobutanoate + Lipoamide → S-(2-Methylpropionyl)-dihydrolipoamide + CO2  (cytosol)
   Genes: stq:Spith_2022

64. 2-oxoisovalerate dehydrogenase, putative / 3-methyl-2-oxobutanoate dehydrogenase, putative / branched-chain alpha-keto acid dehydrogenase E1 alpha subunit, putative (rxn31250_c), EC 1.2.4.4
   2-Oxo-3-methylvalerate + H+ + Lipoamide ⇌ S-(2-Methylbutanoyl)-dihydrolipoamide + CO2  (cytosol)
   Genes: stq:Spith_2022

65. 4-Methyl-2-Oxopentanoate:[Dihydrolipoyllysine-Residue (2-Methylpropanoyl)Transferase] Lipoyllysine 2-Oxidoreductase (Decarboxylating, Acceptor-2-Methylpropanoylating) (rxn06031_c), EC 1.2.4.4
   4MOP + Lipoamide ⇌ S-(3-Methylbutanoyl)-dihydrolipoamide-E + CO2  (cytosol)
   Genes: stq:Spith_2022

66. PYRUVATEDECARB-RXN (rxn38276_c), EC 1.2.4.1
   Pyruvate + H+ + Lipoamide → CO2 + S-Acetyldihydrolipoamide  (cytosol)
   Genes: lmu:LBLM1_05095 or smut:SMUGS5_00540 or ppd:Ppro_1027 or smc:SmuNN2025_0116

67. 2-dehydro-L-idonate:NADP+ 5-oxidoreductase (rxn15833_c), EC 1.1.1.274
   2-Dehydro-D-galactonate + NADP ⇌ 2,5-diketo-D-gluconate + NADPH + H+  (cytosol)
   Genes: smua:SMUFR_0592 or sace:GIY23_21310 or ain:Acin_1054

68. Monocarboxylic acid amide amidohydrolase (rxn06522_c), EC 3.5.1.4
   Monocarboxylic acid amide + H2O ⇌ Carboxylic acid + NH3  (cytosol)
   Genes: lagg:B0E33_10030 or vei:Veis_0353 or fbt:D770_25305 or smu:SMU_1218

69. CTP,CTP,ATP:tRNA cytidylyl,cytidylyl,adenylyltransferase (rxn16219_c), EC 2.7.7.72
   tRNA precursor + ATP + 2 CTP ⇌ tRNA with a 3' CCA end + 3 PPi  (cytosol)
   Genes: bbev:BBEV_1179 or jpo:G7058_11125 or smu:SMU_901

70. ATP:tRNA adenylyltransferase (rxn16223_c), EC 2.7.7.72
   tRNA with a 3' CC + ATP ⇌ PPi + H+ + tRNA with a 3' CCA end  (cytosol)
   Genes: bbev:BBEV_1179 or jpo:G7058_11125 or smu:SMU_901

71. CTP:tRNA cytidylyltransferase (rxn16220_c), EC 2.7.7.72
   CTP + tRNA precursor ⇌ tRNA with a 3' cytidine + PPi  (cytosol)
   Genes: bbev:BBEV_1179 or jpo:G7058_11125 or smu:SMU_901

72. CTP:tRNA cytidylyltransferase (rxn16221_c), EC 2.7.7.72
   CTP + tRNA with a 3' cytidine ⇌ tRNA with a 3' CC + PPi + H+  (cytosol)
   Genes: bbev:BBEV_1179 or jpo:G7058_11125 or smu:SMU_901

73. Histidinol dehydrogenase (rxn28381_c), EC 1.1.1.23
   H2O + 2 NAD + L-Histidinol ⇌ 2 NADH + 3 H+ + L-Histidine  (cytosol)
   Genes: smu:SMU_1270

74. Udp Glucose Nad 6 Oxidoreductase (rxn31394_c)
   H2O + NAD + UDP-glucose → UDPglucuronate + NADH + 4 H+  (cytosol)
   Genes: sst:SSUST3_0748

75. Starch Synthase (rxn31314_c), EC 2.4.1.21
   ADPglucose ⇌ ADP + Amylose  (cytosol)
   Genes: bage:BADSM9389_16620 or smu:SMU_1536

76. 1,4-alpha-glucan branching enzyme / starch branching enzyme class II (SBE2-1) (rxn31229_c), EC 2.4.1.18
   2 Amylose ⇌ Starch  (cytosol)
   Genes: smu:SMU_1539

77. [matodextrin has been excluded, C unbalanced]beta-amylase (BMY1) / 1,4-alpha-D-glucan maltohydrolase (rxn34305_c), EC 3.2.1.2
   H2O + Starch ⇌ Maltose  (cytosol)
   Genes: smu:SMU_1590

78. Alpha-Amylase, Amy3, Putative / 1,4-Alpha-D-Glucan Glucanohydrolase, Putative (rxn31228_c), EC 3.2.1.1
   Starch ⇌ Dextrin  (cytosol)
   Genes: smu:SMU_1590

79. Isomaltase (rxn34303_c), EC 3.2.1.10
   Dextrin + 2 H2O ⇌ 2 ALPHA-D-GLUCOSE  (cytosol)
   Genes: cbe:Cbei_0735

80. R06199 (rxn15596_c), EC 3.2.1.10, 3.2.1.3
   H2O + Dextrin ⇌ ALPHA-D-GLUCOSE  (cytosol)
   Genes: cbe:Cbei_0735

81. Melibiose Galactohydrolase (Glc-A) (rxn34775_c)
   H2O + Melibiose ⇌ Galactose + ALPHA-D-GLUCOSE  (cytosol)
   Genes: smu:SMU_877

82. ADP Glucose Pyrophosphorylase (rxn33894_c), EC 2.7.7.27
   50 ATP + 50 Glucose-1-phosphate ⇌ 50 ADP + 50 PPi + Starch  (cytosol)

83. Udp-Glucose:1,2-Diacyl-3-O-(Alpha-D-Glucopyranosyl)-Sn-Glycerol (1->2) Glucosyltransferase (rxn06869_c), EC 2.4.1.208
   1,2-Diacyl-3-O-(alpha-D-glucopyranosyl)-sn-glycerol + UDP-glucose ⇌ Glcalpha1->2Glcalpha1->3acyl2Gro + UDP  (cytosol)
   Genes: smu:SMU_1589c

84. Cyanoglycoside glucohydrolase (rxn32425_c), EC 3.2.1.21
   Cyanoglycoside + H2O ⇌ Cyanohydrin + D-Glucose  (cytosol)
   Genes: noa:BKM31_32915

85. L-serine:tRNASec ligase (AMP-forming) (rxn31730_c), EC 6.1.1.11
   tRNA(Sec) + ATP + L-Serine ⇌ L-Seryl-tRNA(Sec) + 2 ADP + PPi + AMP  (cytosol)
   Genes: smu:SMU_1886

86. L-lysine:[tRNA(Ile2)]-cytidine34 ligase (AMP-forming) (rxn16439_c), EC 6.3.4.19
   [tRNA(Ile2)]-cytidine34 + ATP + L-Lysine ⇌ [tRNA(Ile2)]-lysidine34 + H2O + PPi + AMP  (cytosol)
   Genes: smu:SMU_13

87. tRNA-guanine:queuine tRNA-ribosyltransferase (rxn06485_c), EC 2.4.2.29
   Base Q + tRNA guanine ⇌ tRNA queuine + Guanine  (cytosol)
   Genes: smu:SMU_300 or psf:PSE_3210

88. ATP:N-acetyl-D-glucosamine 1-phosphotransferase (rxn15882_c), EC 2.7.1.162
   ATP + N-Acetyl-beta-D-glucosamine ⇌ 2-acetamido-2-deoxy-1-O-phosphonato-alpha-D-glucopyranose + ADP + H+  (cytosol)
   Genes: sgn:SGRA_0649 or cgrn:4412665_01849

89. Atp:L-Selenomethione S-Adenosyltransferase (rxn03264_c), EC 2.5.1.6
   H2O + ATP + Selenomethionine ⇌ Se-Adenosylselenomethionine + Phosphate + PPi + H+  (cytosol)
   Genes: smua:SMUFR_1365

90. dTDPglucose 4-epimerase (rxn32605_c), EC 5.1.3.2
   dTDPglucose ⇌ dTDP-galactose  (cytosol)
   Genes: smu:SMU_2065 or smu:SMU_888

91. 4-Carboxy-4-hydroxy-2-oxoadipate hydro-lyase (rxn03272_c), EC 4.2.1.80
   4-Carboxy-4-hydroxy-2-oxoadipate ⇌ 4-Carboxy-2-oxo-3-hexenedioate + H2O  (cytosol)
   Genes: ebw:BWG_0239

92. Atp R Mevalonate 5 Phosphotransferase (rxn31430_c)
   2 Mevalonic acid + 9 ATP → 9 ADP + 11 H+ + 9 5-phosphomevalonate  (cytosol)
   Genes: smu:SMU_181

93. Purine-Nucleoside:Phosphate Ribosyltransferase (rxn01684_c), EC 2.4.2.1
   Purine + Ribose 1-phosphate → Nebularine + Phosphate  (cytosol)
   Genes: smu:SMU_1227 or smu:SMU_1229

94. Dolichyl-Diphosphooligosaccharide:Protein-L-Asparagine Oligopolysaccharidotransferase (rxn06620_c), EC 2.4.1.119, 2.4.99.18
   Protein asparagine + Oligosaccharide-PP-Dol ⇌ Glycoprotein with the oligosaccharide chain attached by N-glycosyl linkage to protein L-asparagine + Dolichyl diphosphate  (cytosol)
   Genes: nga:Ngar_c06000

95. Acylphosphatase (rxn34191_c), EC 3.6.1.7
   H2O + 1,3-Bisphospho-D-glycerate → Phosphate + H+ + 3-Phosphoglycerate  (cytosol)
   Genes: smu:SMU_1725

96. L-Amino-acid:oxygen oxidoreductase (deaminating) (rxn05949_c), EC 1.4.3.2
   H2O + O2 + L-Amino acid ⇌ NH3 + H2O2 + 2-Oxo acid  (cytosol)

97. rxn06477 (rxn06477_c)
   Cycloartenol ⇌ Zymosterol  (cytosol)

98. rxn03190 (rxn03190_c), EC 1.1.1.170, 1.1.1.270, 1.14.13.72
   2 CO2 + Zymosterol → 6 NADPH + 6 O2 + 6 H+  (cytosol)

99. Urea Amidohydrolase (rxn31388_c)
   2 Urea + 2 H2O → 2 CO2 + 3 NH3  (cytosol)

100. RXN-10033 (rxn20819_c)
   NH3 + H+ + 5-Dehydroquinate → 4 H2O + ABEE  (cytosol)

101. UDP-N-acetylmuramate:L-alanyl-gamma-D-glutamyl-meso-diaminopimelate ligase (rxn09358_c)
   L-alanine-D-glutamate-meso-2,6-diaminoheptanedioate + ATP + UDP-MurNAc ⇌ ADP + Phosphate + H+ + UDP-N-acetylmuramoyl-L-alanyl-D-gamma-glutamyl-meso-2-6-diaminopimelate  (cytosol)

102. DNA replication (dna_rxn)
   dATP + 0.5 dCTP + TTP + 0.5 dGTP + 4 ATP + H2O → DNA replication + 4 ADP + 4 Phosphate + PPi  (cytosol)

103. Phosphatidylglycerol synthase (n-C14:0) (rxn09109_c), EC 2.7.8.5
   CDP-1,2-ditetradecanoylglycerol + Glycerol-3-phosphate ⇌ CMP + Phosphatidylglycerophosphate ditetradecanoyl  (cytosol)

104. UDP-N-acetylmuramoyl-L-alanyl-gamma-D-glutamyl-L-lysyl-D-alanyl-D-alanine carboxypeptidase (rxn14121_c)
   H2O + UDPMurAc(oyl-L-Ala-D-gamma-Glu-L-Lys-D-Ala-D-Ala) ⇌ UDP-N-acetylmuramoyl-L-alanyl-D-glutamyl-L-lysyl-D-alanine + D-Alanine  (cytosol)

105. Udp-N-Acetylmuramoyl-L-Alanyl-Gamma-D-Glutamyl-L-Lysyl-D-Alanyl-D-Alanine Carboxypeptidase (rxn06744_c), EC 3.4.17.8
   H2O + UDP-N-acetylmuramoyl-L-alanyl-D-glutamyl-L-lysyl-D-alanyl-D-alanine ⇌ UDP-N-acetylmuramoyl-L-alanyl-D-glutamyl-L-lysyl-D-alanine + D-Alanine  (cytosol)

106. RNA transcription (rna_rxn)
   0.5 CTP + 0.5 UTP + 2 ATP + 0.5 GTP + H2O → RNA transcription + 2 ADP + 2 Phosphate + PPi  (cytosol)

107. L-alanyl-gamma-D-glutamyl-meso-diaminopimelate hydrolase (rxn08773_c)
   H2O + L-alanine-D-glutamate-meso-2,6-diaminoheptanedioate ⇌ meso-2,6-Diaminopimelate + L-alanine-D-glutamate  (cytosol)

108. myristoyl-UDP-glucosyltransferase (monoglucosyl) (rxn10281_c)
   UDP-glucose + 1,2-Diacyl-sn-glycerol ditetradecanoyl ⇌ UDP + Monoglucosyl-1,2 dimyristoylglycerol  (cytosol)

109. myristoyl-UDP-glucosyltransferase (diglucosyl) (rxn10272_c)
   UDP-glucose + Monoglucosyl-1,2 dimyristoylglycerol ⇌ UDP + Diglucosyl-1,2 dimyristoylglycerol  (cytosol)

110. Pyridoxal 5'-Phosphate Synthase (Glutamine Hydrolyzing) (rxn23024_c), EC 4.3.3.6
   NH3 + ribose-5-phosphate + Glyceraldehyde3-phosphate → 4 H2O + Phosphate + Pyridoxal phosphate + H+  (cytosol)

111. TECA4S (rxn10197_c)
   30 UDP-N-acetyl-D-galactosamine + H2O + 30 UDP-glucose ⇌ tcam + 30 UDP + 30 H+ + 30 UMP  (cytosol)

112. Minor Teichoic Acid Synthesis (N=30) (rxn05263_c)
   30 H2O + 30 UDP-glucose + 30 UDP-N-acetyl-D-galactosamine ⇌ tcam + 30 UDP + 60 H+ + 30 UMP  (cytosol)

113. Teichoic acid biosynthesis (teichoicacid_rxn)
   N-Acetyl-beta-D-mannosaminyl-1,4-N-acetyl-D- glucosaminyldiphosphoundecaprenol + CDPglycerol → CMP + Teichoic acid  (cytosol)

114. Gram positive cell wall biosynthesis (GmPos_cellwall)
   0.05 Teichoic acid + 1.5 generic peptidoglycan (mass) → Cell Wall polymer  (cytosol)

115. CDP diacylglycerol inositon 3-phosphatidyltransferase (rxn10737_c)
   CDP-1,2-dihexadecanoylglycerol + L-Inositol ⇌ CMP + H+ + 1-Phosphatidyl-myo-inositol  (cytosol)

116. phospholipase C (rxn10633_c)
   H2O + 1-Phosphatidyl-myo-inositol ⇌ H+ + Inositol 1-phosphate + 1,2-Diacyl-sn-glycerol dihexadecanoyl  (cytosol)

117. palmitoyl-UDP-glucosyltransferase (monoglucosyl) (rxn10280_c)
   1,2-Diacyl-sn-glycerol dihexadecanoyl + UDP-glucose ⇌ UDP + Monoglucosyl-1,2 dipalmitoylglycerol  (cytosol)

118. palmitoyl-UDP-glucosyltransferase (diglucosyl) (rxn10271_c)
   Monoglucosyl-1,2 dipalmitoylglycerol + UDP-glucose ⇌ Diglucosyl-1,2 dipalmitoylglycerol + UDP  (cytosol)

119. Peptidoglycan synthesis (peptidoglycan_rxn)
   Undecaprenyl-diphospho-N-acetylmuramoyl-(N-acetylglucosamine)-L-alanyl-gamma-D-glutamyl-L-lysyl-D-alanyl-D-alanine + Undecaprenyl-diphospho-N-acetylmuramoyl--N-acetylglucosamine-L-ala-D-glu-meso-2-6-diaminopimeloyl-D-ala-D-ala + 4 ATP + H2O → generic peptidoglycan (mass) + Bactoprenyl diphosphate + 0.5 D-Alanine + 4 ADP + 4 Phosphate  (cytosol)

120. JM_Cre_739 (rxn34161_c)
   ⇌ ADP + GTP  (cytosol)

121. Aminotransferase (rxn11204_c)
   L-Tryptophan + 4-methylthio 2-oxobutyrate → L-Methionine + p-hydroxyphenylpyruvate  (cytosol)

122. Phosphatidylglycerol synthase (n-C16:0) (rxn09111_c), EC 2.7.8.5
   Glycerol-3-phosphate + CDP-1,2-dihexadecanoylglycerol ⇌ CMP + Phosphatidylglycerophosphate dihexadecanoyl  (cytosol)

123. acyl-CoA:malonyl-CoA C-acyltransferase (decarboxylating, oxoacyl- (rxn05017_c), EC 2.3.1.161
   Dihydromonacolin L → 11 NADPH + S-Adenosyl-L-methionine + Acetyl-CoA + 10 H+ + 8 Malonyl-CoA  (cytosol)

124. S-Adenosyl-L-methionine:tRNA (guanine-N1-)-methyltransferase (rxn11548_c)
   tRNA guanine + S-Adenosyl-L-methionine ⇌ tRNA containing N1-methylguanine + S-Adenosyl-homocysteine + H+  (cytosol)
   Genes: psei:GCE65_10615 or smu:SMU_868 or mmh:Mmah_0654

125. S-adenosyl-L-methionine:rRNA (guanine-N2-)-methyltransferase (rxn07214_c), EC 2.1.1.171, 2.1.1.172, 2.1.1.173
   rRNA + S-Adenosyl-L-methionine ⇌ rRNA containing N2-methylguanine + S-Adenosyl-homocysteine  (cytosol)
   Genes: smu:SMU_516 or pagr:E2H98_16395 or ahk:NCTC10172_00940 or smu:SMU_1125c or mif:Metin_1239 or mff:MFFC18_28560 or saca:FFV09_07745 or dsf:UWK_00711

126. precorrin-6Y C5,15-methyltransferase (decarboxylating) (rxn04051_c), EC 2.1.1.132
   Cobalt-precorrin 6B + 2 S-Adenosyl-L-methionine ⇌ Cobalt-precorrin 8 + CO2 + 2 S-Adenosyl-homocysteine + H+  (cytosol)
   Genes: mfe:Mefer_0878

127. Acetyl-Coa Carboxylase (Biotin-Dependent) (rxn34705_c), EC 6.4.1.2
   Carboxybiotin-carboxyl-carrier protein + Acetyl-CoA ⇌ Holo-[carboxylase] + Malonyl-CoA  (cytosol)
   Genes: smu:SMU_1734 or smu:SMU_1735

128. biotin carboxylase (rxn34708_c), EC 6.3.4.14
   ATP + H2CO3 + Holo-[carboxylase] ⇌ ADP + Phosphate + H+ + Carboxybiotin-carboxyl-carrier protein  (cytosol)
   Genes: smu:SMU_1736

129. acetyl-CoA:phosphinothricin N-acetyltransferase (rxn15875_c), EC 2.3.1.183
   L-2-Amino-4-(hydroxymethylphosphinyl)butanoate + Acetyl-CoA ⇌ N-Acetylphinothricin + CoA + H+  (cytosol)
   Genes: sxi:SXIM_43020

130. rxn41598_c, EC 1.18.6.2
   40 H2O + 40 ATP + N2 + 12 Reduced-ferredoxins ⇌ 40 ADP + 40 Phosphate + 2 NH3 + 26 H+ + 3 H2 + 12 Oxidized-ferredoxins  (cytosol)

131. rxn40643_c, EC 1.14.14.47
   3 Reduced-flavodoxins + 4 O2 + 2 L-Arginine + 4 H+ ⇌ 3 Oxidized-flavodoxins + 4 H2O + 2 Citrulline + 2 NO  (cytosol)

132. rxn40941_c, EC 6.3.2.18
   Histamine + ATP + L-Glutamate → ADP + Phosphate + H+  (cytosol)

Genes: mii:BTJ40_11310, smu:SMU_1420, smua:SMUFR_0690, cpip:CJF12_00870, dpb:BABL1_gene_342, mcou:NCTC10179_00542, hmr:Hipma_0089, aph:APH_1288, has:Halsa_2387, smut:SMUGS5_09635, mgz:GCW_03610, tav:G4V39_07830, smu:SMU_1235, rhj:HZY79_12550, lje:BUE77_07795, smu:SMU_26, smu:SMU_1211, scg:SCI_1345, sub:SUB0705, aoe:Clos_2439, srq:SR187_6300, smu:SMU_704c, stc:str2006, sang:SAIN_1206, dej:AWY79_03600, kst:KSMBR1_2007, ssg:Selsp_1150, dat:HRM2_10850, roc:HF520_08895, smu:SMU_1297, mbu:Mbur_2108, pdc:CDIF630_00650, mfz:AOB57_012800, wsu:WS0344, pbj:VN24_15505, apai:APAC_0499, asoc:CB4_03438, tjr:TherJR_1765, msz:MSSIH_1362, caby:Cabys_1654, smu:SMU_1021, smu:SMU_1019, smu:SMU_1020, psei:GCE65_10615, smu:SMU_868, mmh:Mmah_0654, smu:SMU_1734, smu:SMU_1735, gym:GYMC10_3212, smu:SMU_1867c, aff:H3L97_04685, rum:CK1_05510, smu:SMU_1543, smu:SMU_516, pagr:E2H98_16395, ahk:NCTC10172_00940, smu:SMU_1125c, mif:Metin_1239, mff:MFFC18_28560, saca:FFV09_07745, dsf:UWK_00711, ade:Adeh_2031, bgy:BGLY_4536, fer:FNB15_04195, bvl:BF3285c1_0489, gur:Gura_3828, gdj:Gdia_3126, smu:SMU_670, noh:G5V57_16060, smu:SMU_910, smu:SMU_1004, srat:FY406_08205, oen:DSM07_08390, smu:SMU_1005, smua:SMUFR_0117, smu:SMU_838, sof:NCTC11214_02786, smu:SMU_1102, smu:SMU_1601, smu:SMU_985, mgos:DIU38_006105, phh:AFB00_26510, mfe:Mefer_0878, smu:SMU_1010, kko:Kkor_0726, smu:SMU_2143c, smu:SMU_231, smua:SMUFR_1260, smc:SmuNN2025_1724, smu:SMU_130, smu:SMU_1424, smu:SMU_1539, smu:SMU_496, smua:SMUFR_1027, smu:SMU_1675, smua:SMUFR_0592, sace:GIY23_21310, ain:Acin_1054, lagg:B0E33_10030, vei:Veis_0353, fbt:D770_25305, smu:SMU_1218, kcr:Kcr_1605, cbe:Cbei_0735, bbev:BBEV_1179, jpo:G7058_11125, smu:SMU_901, smu:SMU_1270, sst:SSUST3_0748, gac:GACE_0797, smu:SMU_1840, bage:BADSM9389_16620, smu:SMU_1536, smu:SMU_1736, sxi:SXIM_43020, smu:SMU_1589c, noa:BKM31_32915, smu:SMU_1886, smu:SMU_624, smu:SMU_13, stq:Spith_2022, smu:SMU_300, psf:PSE_3210, lmu:LBLM1_05095, smut:SMUGS5_00540, ppd:Ppro_1027, smc:SmuNN2025_0116, sgn:SGRA_0649, cgrn:4412665_01849, smua:SMUFR_1365, smu:SMU_2065, smu:SMU_888, smu:SMU_877, ebw:BWG_0239, smu:SMU_181, muh:HYN43_000210, smu:SMU_1227, smu:SMU_1229, nga:Ngar_c06000, smu:SMU_1590, smu:SMU_1725